AGORA2 Staphylococcus aureus subsp aureus NCTC 8325: Fatty acid oxidation
Organism: Staphylococcus aureus subsp aureus NCTC 8325
9 reactions and 8 genes.

reaction | equation | compartment | EC | gene rule | PMID
ACACT2r: acetyl-CoA C-acyltransferase (butanoyl-CoA) (r) | Acetyl-CoA + Butanoyl-CoA <-> 3-Oxohexanoyl-CoA + Coenzyme A | cytosol | 2.3.1.16 | (SAOUHSC_00558 or SAOUHSC_00336 or SAOUHSC_00195) or (SAOUHSC_00558 or SAOUHSC_00336) | -
ACACT3r: acetyl-CoA C-acyltransferase (hexanoyl-CoA) (r) | Acetyl-CoA + Hexanoyl-CoA (n-C6:0CoA) <-> 3-Oxooctanoyl-CoA + Coenzyme A | cytosol | 2.3.1.16 | SAOUHSC_00558 or SAOUHSC_00195 or SAOUHSC_00336 | -
ACACT4r: acetyl-CoA C-acyltransferase (octanoyl-CoA) (r) | Acetyl-CoA + Octanoyl-CoA (n-C8:0CoA) <-> 3-Oxodecanoyl-CoA + Coenzyme A | cytosol | 2.3.1.16 | SAOUHSC_00558 or SAOUHSC_00336 or SAOUHSC_00195 | -
ACACT5r: acetyl-CoA C-acyltransferase (decanoyl-CoA) (r) | Acetyl-CoA + Decanoyl-CoA (n-C10:0CoA) <-> 3-Oxododecanoyl-CoA + Coenzyme A | cytosol | 2.3.1.16 | SAOUHSC_00558 or SAOUHSC_00336 or SAOUHSC_00195 | -
ACACT6r: acetyl-CoA C-acyltransferase (dodecanoyl-CoA) (r) | Acetyl-CoA + Dodecanoyl-CoA (n-C12:0CoA) <-> 3-Oxotetradecanoyl-CoA + Coenzyme A | cytosol | 2.3.1.16 | SAOUHSC_00558 or SAOUHSC_00195 or SAOUHSC_00336 | -
ACACT7r: acetyl-CoA C-acyltransferase (tetradecanoyl-CoA) (r) | Acetyl-CoA + Tetradecanoyl-CoA (n-C14:0CoA) <-> 3-oxopalmitoyl-CoA(4-) + Coenzyme A | cytosol | 2.3.1.16 | SAOUHSC_00195 or SAOUHSC_00558 or SAOUHSC_00336 | -
ACCOAC: Acetyl Coenzyme A Carboxylase | Acetyl-CoA + ATP + Bicarbonate -> ADP + proton + Malonyl-CoA + hydrogenphosphate | cytosol | 6.4.1.2 | SAOUHSC_01709 or SAOUHSC_01710 | -
MCOATA: Malonyl Coenzyme A-Acp Transacylase | acyl carrier protein + Malonyl-CoA <-> Coenzyme A + Malonyl-[acyl-carrier protein] | cytosol | 2.3.1.85 | SAOUHSC_01198 | -
ACOATA: Acetyl Coenzyme A Acp Transacylase | acyl carrier protein + Acetyl-CoA <-> Acetyl-ACP + Coenzyme A | cytosol | 2.3.1.38 | SAOUHSC_00921 and SAOUHSC_00920 | -